model_updatedBiggDatabase (BioSystemsUM/bit-analysis): Reactions with no subsystem (part 6 of 6)
Organism: an organism or community that the file does not name
845 reactions and 541 genes.

reaction | equation | compartment | EC | gene rule | PMID
asp L c→fum c+nh4 c | asp L c L-Aspartate -> fum c Fumarate + nh4 c Ammonium | cytosol | 4.3.1.1 | NP_218435 | -
h2o c+12dgr184 6 9 12 15 c+udpsq c→h c+udp c+sqdg184 6 9 12 15 c | udpsq c UDP-6-sulfoquinovose + 12dgr184 6 9 12 15 c 1,2-Diacyl-sn-glycerol (dioctadec-6-9-12-15-tetraenoyl, n-C18 4) + h2o c H2O H2O -> h c H+ + sqdg184 6 9 12 15 c Sulfoquinovosyldiacylglycerol (n-C18 4) + udp c UDP C9H11N2O12P2 | cytosol | - | NP_217157 or NP_216032 | -
atp c+gdp c⇌adp c+gtp c | gdp c GDP C10H12N5O11P2 + atp c ATP C10H12N5O13P3 <-> adp c ADP C10H12N5O10P2 + gtp c GTP C10H12N5O14P3 | cytosol | 2.7.4.6 | NP_215477 | -
asp L c+h2o c+o2 c→h c+h2o2 c+oaa c+nh3 c | asp L c L-Aspartate + h2o c H2O H2O + o2 c O2 O2 -> h2o2 c Hydrogen peroxide + h c H+ + oaa c Oxaloacetate + nh3 c Ammonia | cytosol | - | NP_217238 or NP_217592 or NP_216767 or NP_217694 | -
h2o c+pgp182 9 12 c→pi c+pg182 9 12 c | h2o c H2O H2O + pgp182 9 12 c Phosphatidylglycerophosphate (dioctadec-9-12-dienoyl, n-C18 2) -> pi c Phosphate + pg182 9 12 c Phosphatidylglycerol (dioctadec-9-12-dienoyl, n-C18 2) | cytosol | - | - | -
odecoa c→od2coa c | odecoa c Octadecenoyl-CoA (n-C18:1CoA) -> od2coa c Trans-Octadec-2-enoyl-CoA | cytosol | 5.3.3.8 | YP_177661 or NP_214701 or NP_215390 or NP_217983 or NP_217949 or YP_007412423 or NP_218010 or YP_177800 or NP_217736 or NP_215197 or NP_215384 or NP_216190 or NP_214607 or YP_177941 or NP_216115 or YP_177758 or NP_215530 or NP_216527 | -
atp c+drib c→2dr5p c+adp c+h c | drib c Deoxyribose C5H10O4 + atp c ATP C10H12N5O13P3 -> adp c ADP C10H12N5O10P2 + h c H+ + 2dr5p c 2-Deoxy-D-ribose 5-phosphate | cytosol | 2.7.1.15 | - | -
2dr5p c→acald c+g3p c | 2dr5p c 2-Deoxy-D-ribose 5-phosphate -> acald c Acetaldehyde + g3p c Glyceraldehyde 3-phosphate | cytosol | 4.1.2.4 | NP_215634 | -
h2o c+12dgr182 9 12 c+udpsq c→h c+udp c+sqdg182 9 12 c | udpsq c UDP-6-sulfoquinovose + 12dgr182 9 12 c 1,2-Diacyl-sn-glycerol (dioctadec-9-12-dienoyl, n-C18 2) + h2o c H2O H2O -> h c H+ + sqdg182 9 12 c Sulfoquinovosyldiacylglycerol (n-C18 2) + udp c UDP C9H11N2O12P2 | cytosol | - | NP_217157 or NP_216032 | -
photon u→photon e1 u | photon u Light -> photon e1 u Photons | thylakoid | - | - | -
photon e1 u→e700 u | photon e1 u Photons -> e700_u_Photons with 700nm wavelength | thylakoid | - | - | -
photon e1 u→e680 u | photon e1 u Photons -> e680_u_Photons with 680nm wavelength | thylakoid | - | - | -
atp c+gtp c+h2o c+so4 c→aps c+gdp c+pi c+ppi c | so4 c Sulfate + atp c ATP C10H12N5O13P3 + h2o c H2O H2O + gtp c GTP C10H12N5O14P3 -> pi c Phosphate + gdp c GDP C10H12N5O11P2 + aps c Adenosine 5'-phosphosulfate + ppi c Diphosphate | cytosol | 2.7.7.4 | - | -
asp L c+atp c+trnaasp c→amp c+asptrna c+ppi c | trnaasp c TRNA(Asp) + asp L c L-Aspartate + atp c ATP C10H12N5O13P3 -> amp c AMP C10H12N5O7P + asptrna c L-Aspartyl-tRNA(Asp) + ppi c Diphosphate | cytosol | 6.1.1.12, 6.1.1.23 | YP_177783 | -
gtp c+h2o c→gmp c+h c+ppi c | h2o c H2O H2O + gtp c GTP C10H12N5O14P3 -> h c H+ + gmp c GMP C10H12N5O8P + ppi c Diphosphate | cytosol | 3.6.1.8, 3.6.1.9 | - | -
4a hthptn c⇌h2o c+dhptn c | 4a hthptn c 4a-Hydroxytetrahydrobiopterin <-> dhptn c Dihydrobiopterin + h2o c H2O H2O | cytosol | - | NP_216604 | -
o2 c+phe L c→co2 c+h2o c+pad c | phe L c L-Phenylalanine + o2 c O2 O2 -> co2 c CO2 CO2 + pad_c_2 Phenylacetamide C8H9NO + h2o c H2O H2O | cytosol | - | - | -
h2o c+pad c→h c+pac c+nh3 c | pad_c_2 Phenylacetamide C8H9NO + h2o c H2O H2O -> h c H+ + pac c Phenylacetic acid + nh3 c Ammonia | cytosol | - | NP_215598 or NP_214742 or YP_177932 or NP_217650 or YP_177629 | -
h2o c+pac c→h c+2hyoxplac c | pac c Phenylacetic acid + h2o c H2O H2O -> h c H+ + 2hyoxplac c 2-Hydroxyphenylacetate | cytosol | - | - | -
anhgm4p p+h2o p→ala D p+anhgm3p p | h2o p H2O H2O + anhgm4p p N-Acetyl-D-glucosamine(anhydrous)N-Acetylmuramyl-tetrapeptide -> ala D p D-Alanine + anhgm3p p N-Acetyl-D-glucosamine(anhydrous)N-Acetylmuramyl-tripeptide | periplasm | - | - | -
h2o c+nmn c→nh4 c+nicrnt c | nmn c NMN C11H14N2O8P + h2o c H2O H2O -> nicrnt c Nicotinate D-ribonucleotide + nh4 c Ammonium | cytosol | 3.5.1.42 | NP_214876 | -
prfp c⇌prlp c | prfp c 1-(5-Phosphoribosyl)-5-[(5-phosphoribosylamino)methylideneamino]imidazole-4-carboxamide <-> prlp c 5-[(5-phospho-1-deoxyribulos-1-ylamino)methylideneamino]-1-(5-phosphoribosyl)imidazole-4-carboxamide | cytosol | 5.3.1.16 | NP_218060 | -
h2o c+iad c→h c+ind3ac c+nh3 c | iad_c_Indole 3 acetamide C10H10N2O + h2o c H2O H2O -> h c H+ + ind3ac c Indole 3 acetate C10H8NO2 + nh3 c Ammonia | cytosol | - | NP_215598 or NP_214742 or YP_177932 or NP_217650 or YP_177629 | -
12mgdg184 6 9 12 15 c⇌mgdg184 6 9 12 15 c | 12mgdg184_6_9_12_15_c_3-D-glucosyl-1,2-Diacylglycerol (n-C18 4) <-> mgdg184 6 9 12 15 c 1,2-Diacyl-3-beta-D-galactosyl-sn-glycerol (n-C18 4) | cytosol | - | - | -
tdec2eACP c⇌cdec3eACP c | tdec2eACP c Trans-Dec-2-enoyl-[acyl-carrier protein] <-> cdec3eACP c Cis-dec-3-enoyl-[acyl-carrier protein] (n-C10:1) | cytosol | - | - | -
atp c+ser L c+trnaser c→amp c+ppi c+sertrna c | trnaser c TRNA(Ser) + ser L c L-Serine + atp c ATP C10H12N5O13P3 -> amp c AMP C10H12N5O7P + sertrna c L-Seryl-tRNA(Ser) + ppi c Diphosphate | cytosol | 6.1.1.11 | YP_177813 | -
gtp c+h2o c→cpmp c+ppi c | h2o c H2O H2O + gtp c GTP C10H12N5O14P3 -> ppi c Diphosphate + cpmp c Cyclic pyranopterin monophosphate | cytosol | 4.1.99.18 | NP_217834 and NP_216491 and NP_218021 and NP_218183 and NP_215962 | -
h2o c+12dgr183 9 12 15 c+udpsq c→h c+udp c+sqdg183 9 12 15 c | 12dgr183 9 12 15 c 1,2-Diacyl-sn-glycerol (dioctadec-9-12-15-trienoyl, n-C18 3) + udpsq c UDP-6-sulfoquinovose + h2o c H2O H2O -> h c H+ + udp c UDP C9H11N2O12P2 + sqdg183 9 12 15 c Sulfoquinovosyldiacylglycerol (n-C18 3) | cytosol | - | NP_217157 or NP_216032 | -
12mgdg182 9 12 c⇌mgdg182 9 12 c | 12mgdg182_9_12_c_3-D-glucosyl-1,2-Diacylglycerol (n-C18 2) <-> mgdg182 9 12 c 1,2-Diacyl-3-beta-D-galactosyl-sn-glycerol (n-C18 2) | cytosol | - | - | -
12dgr180 c+h2o c+udpsq c→h c+udp c+sqdg180 c | udpsq c UDP-6-sulfoquinovose + 12dgr180 c 1,2-Diacyl-sn-glycerol (dioctadecanoyl, n-C18:0) + h2o c H2O H2O -> h c H+ + udp c UDP C9H11N2O12P2 + sqdg180 c Sulfoquinovosyldiacylglycerol (n-C18 0) | cytosol | - | NP_217157 or NP_216032 | -
gtp c+3.0h2o c→25drapp c+for c+2.0h c+ppi c | 3 h2o c H2O H2O + gtp c GTP C10H12N5O14P3 -> for c Formate + 2 h c H+ + ppi c Diphosphate + 25drapp c 2,5-Diamino-6-(ribosylamino)-4-(3H)-pyrimidinone 5'-phosphate | cytosol | 3.5.4.25 | NP_215411 or NP_215917 | -
chla soret exc c→0.65cholphya c+0.315chla qy1 exc c+0.65pho loss c+0.035chla qy2 exc c | chla soret exc c Excited chlorophyll A, Soret band (short wavelength) -> 0.315 chla qy1 exc c Photosystem I excited chlorophyll A, Qy band (long wavelength) + 0.65 pho loss c Photon energy loss (heat/fluorescence) + 0.035 chla qy2 exc c Photosystem II excited chlorophyll A, Qy band (long wavelength) + 0.65 cholphya c Chlorophyll a | cytosol | - | - | -
chla qy2 exc c→0.1cholphya c+0.9chla qy1 exc c+0.1pho loss c | chla qy2 exc c Photosystem II excited chlorophyll A, Qy band (long wavelength) -> 0.9 chla qy1 exc c Photosystem I excited chlorophyll A, Qy band (long wavelength) + 0.1 pho loss c Photon energy loss (heat/fluorescence) + 0.1 cholphya c Chlorophyll a | cytosol | - | - | -
0.75cholphya c+bcaro exc c→caro c+0.75chla qy1 exc c+0.25pho loss c | bcaro exc c Excited beta-carotene + 0.75 cholphya c Chlorophyll a -> 0.75 chla qy1 exc c Photosystem I excited chlorophyll A, Qy band (long wavelength) + 0.25 pho loss c Photon energy loss (heat/fluorescence) + caro c Beta-Carotene | cytosol | - | - | -
o2 c+caro c→h2o c+echin c | o2 c O2 O2 + caro c Beta-Carotene -> echin c Echinenone + h2o c H2O H2O | cytosol | - | NP_217192 or NP_215591 or NP_216211 | -
0.95cholphya c+allocy exc c→allocy c+0.05pho loss c+0.95chla qy2 exc c | allocy exc c Excited allocyanobilin (phycobilisome core) + 0.95 cholphya c Chlorophyll a -> 0.05 pho loss c Photon energy loss (heat/fluorescence) + 0.95 chla qy2 exc c Photosystem II excited chlorophyll A, Qy band (long wavelength) + allocy c Allocyanobilin (phycobilisome core) | cytosol | - | - | -
h2o c+pgp181 9 c→pi c+pg181 9 c | pgp181 9 c Phosphatidylglycerophosphate (dioctadec-9-enoyl, n-C18 1) + h2o c H2O H2O -> pi c Phosphate + pg181 9 c Phosphatidylglycerol (dioctadec-9-enoyl, n-C18 1) | cytosol | - | - | -
h2o c+pgp183 6 9 12 c→pi c+pg183 6 9 12 c | pgp183 6 9 12 c Phosphatidylglycerophosphate (dioctadec-6-9-12-trienoyl, n-C18 3) + h2o c H2O H2O -> pi c Phosphate + pg183 6 9 12 c Phosphatidylglycerol (dioctadec-6-9-12-trienoyl, n-C18 3) | cytosol | - | - | -
acorn c+h2o c→ac c+orn c | acorn c N2-Acetyl-L-ornithine + h2o c H2O H2O -> ac c Acetate + orn c Ornithine | cytosol | 3.5.1.14, 3.5.1.16 | NP_215842 or NP_216193 | -
h2o c+maltttrtre c→maltttr c+tre c | maltttrtre c Maltotetraosyltrehalose + h2o c H2O H2O -> maltttr c Maltotetraose + tre c Trehalose | cytosol | - | NP_216060 | -
zeax exc c→zeax c+pho loss c | zeax exc c Zeaxanthin (excited) -> zeax c Zeaxanthin + pho loss c Photon energy loss (heat/fluorescence) | cytosol | - | - | -
h2o p+murein5p5p p→ala D p+murein5p4p p | murein5p5p p Two linked disacharide pentapeptide murein units (uncrosslinked, middle of chain) + h2o p H2O H2O -> ala D p D-Alanine + murein5p4p p Two linked disacharide pentapeptide and tetrapeptide murein units (uncrosslinked, middle of chain) | periplasm | 3.4.16.4 | - | -
h2o p+murein5p4p p→ala D p+murein4p4p p | murein5p4p p Two linked disacharide pentapeptide and tetrapeptide murein units (uncrosslinked, middle of chain) + h2o p H2O H2O -> ala D p D-Alanine + murein4p4p p Two linked disacharide tetrapeptide murein units (uncrosslinked, middle of chain) | periplasm | 3.4.16.4 | - | -
h2o p+murein4p4p p→ala D p+murein4p3p p | h2o p H2O H2O + murein4p4p p Two linked disacharide tetrapeptide murein units (uncrosslinked, middle of chain) -> ala D p D-Alanine + murein4p3p p Two linked disacharide tetrapeptide and tripeptide murein units (uncrosslinked, middle of chain) | periplasm | 3.4.17.13 | - | -
h2o p+murein4p3p p→ala D p+murein3p3p p | murein4p3p p Two linked disacharide tetrapeptide and tripeptide murein units (uncrosslinked, middle of chain) + h2o p H2O H2O -> ala D p D-Alanine + murein3p3p p Two linked disacharide tripeptide murein units (uncrosslinked, middle of chain) | periplasm | 3.4.17.13 | - | -
cytd c+h2o c→csn c+rib D c | cytd c Cytidine + h2o c H2O H2O -> rib D c D-Ribose + csn c Cytosine | cytosol | 3.2.2.3, 3.2.2.8 | - | -
atp c+rib D c→adp c+h c+r5p c | rib D c D-Ribose + atp c ATP C10H12N5O13P3 -> r5p c Alpha-D-Ribose 5-phosphate + adp c ADP C10H12N5O10P2 + h c H+ | cytosol | 2.7.1.15 | - | -
man1p c⇌man6p c | man1p c D-Mannose 1-phosphate <-> man6p c D-Mannose 6-phosphate | cytosol | 5.4.2.8 | NP_215404 or NP_217654 or NP_217856 or NP_217356 | -
LalaDgluMdapDala c+h2o c→LalaDgluMdap c+ala D c | LalaDgluMdapDala c L-alanine-D-glutamate-meso-2,6-diaminoheptanedioate-D-alanine + h2o c H2O H2O -> LalaDgluMdap c L-alanine-D-glutamate-meso-2,6-diaminoheptanedioate + ala D c D-Alanine | cytosol | - | - | -
LalaDgluMdap c+h2o c→26dap M c+LalaDglu c | LalaDgluMdap c L-alanine-D-glutamate-meso-2,6-diaminoheptanedioate + h2o c H2O H2O -> 26dap M c Meso-2,6-Diaminoheptanedioate + LalaDglu c L-alanine-D-glutamate | cytosol | - | - | -
26dap M c+atp c+uamag c→adp c+h c+pi c+ugmd c | 26dap M c Meso-2,6-Diaminoheptanedioate + atp c ATP C10H12N5O13P3 + uamag c UDP-N-acetylmuramoyl-L-alanyl-D-glutamate -> pi c Phosphate + adp c ADP C10H12N5O10P2 + h c H+ + ugmd c UDP-N-acetylmuramoyl-L-alanyl-D-gamma-glutamyl-meso-2,6-diaminopimelate | cytosol | 6.3.2.13 | NP_217836 | -
26dap LL c⇌26dap M c | 26dap LL c LL-2,6-Diaminoheptanedioate <-> 26dap M c Meso-2,6-Diaminoheptanedioate | cytosol | 5.1.1.7 | YP_177681 | -
LalaDglu c⇌LalaLglu c | LalaDglu c L-alanine-D-glutamate <-> LalaLglu c L-alanine-L-glutamate | cytosol | 5.1.1.20 | - | -
LalaLglu c+h2o c→ala L c+glu L c | LalaLglu c L-alanine-L-glutamate + h2o c H2O H2O -> glu L c L-Glutamate + ala L c L-Alanine | cytosol | 3.4.13.18 | - | -
atp c+gal c→adp c+gal1p c+h c | gal c D-Galactose + atp c ATP C10H12N5O13P3 -> adp c ADP C10H12N5O10P2 + h c H+ + gal1p c Alpha-D-Galactose 1-phosphate | cytosol | 2.7.1.6 | - | -
asp L c+o2 c→h c+h2o2 c+iasp c | asp L c L-Aspartate + o2 c O2 O2 -> h2o2 c Hydrogen peroxide + h c H+ + iasp c Iminoaspartate | cytosol | 1.4.3.16 | NP_217238 or NP_217592 or NP_216767 or NP_217694 | -
h2o c+campp c→camp c+h c+pi c | campp c 3',5'-cyclic adenosine monophosphate-2'-phosphate + h2o c H2O H2O -> pi c Phosphate + h c H+ + camp c CAMP C10H11N5O6P | cytosol | - | - | -
camp c+h2o c→amp c+h c | h2o c H2O H2O + camp c CAMP C10H11N5O6P -> amp c AMP C10H12N5O7P + h c H+ | cytosol | 3.1.4.53, 3.1.4.17 | - | -
2sephchc c→2shchc c+pyr c | 2sephchc c 2-succinyl-5-enolpyruvyl-6-hydroxy-3-cyclohexene-1-carboxylate -> 2shchc c 2-Succinyl-6-hydroxy-2,4-cyclohexadiene-1-carboxylate + pyr c Pyruvate | cytosol | 4.2.99.20 | YP_177874 or NP_217642 | -
h2o c+sl26da c→26dap LL c+succ c | sl26da c N-Succinyl-LL-2,6-diaminoheptanedioate + h2o c H2O H2O -> 26dap LL c LL-2,6-Diaminoheptanedioate + succ c Succinate | cytosol | 3.5.1.18 | - | -
h2o c+malttrtre c→malttr c+tre c | malttrtre c Maltotriosyltrehalose + h2o c H2O H2O -> malttr c Maltotriose C18H32O16 + tre c Trehalose | cytosol | - | NP_216060 | -
LalaDgluMdapDala p+h2o p→LalaDgluMdap p+ala D p | LalaDgluMdapDala p L-alanine-D-glutamate-meso-2,6-diaminoheptanedioate-D-alanine + h2o p H2O H2O -> ala D p D-Alanine + LalaDgluMdap p L-alanine-D-glutamate-meso-2,6-diaminoheptanedioate | periplasm | - | - | -
hdcoa c→hdd2coa c | hdcoa c Hexadecenoyl-CoA (n-C16:1CoA) -> hdd2coa c Trans-Hexadec-2-enoyl-CoA | cytosol | 5.3.3.8 | YP_177661 or NP_214701 or NP_215390 or NP_217983 or NP_217949 or YP_007412423 or NP_218010 or YP_177800 or NP_217736 or NP_215197 or NP_215384 or NP_216190 or NP_214607 or YP_177941 or NP_216115 or YP_177758 or NP_215530 or NP_216527 | -
amp c+h2o c→ade c+r5p c | amp c AMP C10H12N5O7P + h2o c H2O H2O -> ade c Adenine + r5p c Alpha-D-Ribose 5-phosphate | cytosol | 3.2.2.4 | - | -
23dhmb c→3mob c+h2o c | 23dhmb c (R)-2,3-Dihydroxy-3-methylbutanoate -> 3mob c 3-Methyl-2-oxobutanoate + h2o c H2O H2O | cytosol | 4.2.1.9 | NP_214943 | -
2.0ggdp c→ppi c+prephytedp c | 2 ggdp c Geranylgeranyl diphosphate C20H33O7P2 -> prephytedp c Prephytoene diphosphate + ppi c Diphosphate | cytosol | 2.5.1.32, 2.5.1.99 | YP_177710 | -
prephytedp c→ppi c+phyto c | prephytedp c Prephytoene diphosphate -> ppi c Diphosphate + phyto c All-trans-Phytoene | cytosol | - | YP_177710 | -
prephytedp c→ppi c+phytoe c | prephytedp c Prephytoene diphosphate -> phytoe c All-trans-Phytoene + ppi c Diphosphate | cytosol | - | YP_177710 | -
12dgr160 c+h2o c+udpsq c→h c+udp c+sqdg160 c | udpsq c UDP-6-sulfoquinovose + 12dgr160 c 1,2-Diacyl-sn-glycerol (dihexadecanoyl, n-C16:0) + h2o c H2O H2O -> h c H+ + udp c UDP C9H11N2O12P2 + sqdg160 c Sulfoquinovosyldiacylglycerol (n-C16 0) | cytosol | - | NP_217157 or NP_216032 | -
atp c+trnaval c+val L c→amp c+ppi c+valtrna c | trnaval c TRNA(Val) + val L c L-Valine + atp c ATP C10H12N5O13P3 -> amp c AMP C10H12N5O7P + valtrna c L-Valyl-tRNA(Val) + ppi c Diphosphate | cytosol | 6.1.1.9 | NP_217532 | -
atp c+tag6p D c→adp c+h c+tagdp D c | atp c ATP C10H12N5O13P3 + tag6p D c D-Tagatose 6-phosphate -> adp c ADP C10H12N5O10P2 + h c H+ + tagdp D c D-Tagatose 1,6-biphosphate | cytosol | 2.7.1.11, 2.7.1.144, 2.7.1.56 | NP_215315 | -
amp c+gtp c⇌adp c+gdp c | amp c AMP C10H12N5O7P + gtp c GTP C10H12N5O14P3 <-> adp c ADP C10H12N5O10P2 + gdp c GDP C10H12N5O11P2 | cytosol | 2.7.4.4, 2.7.4.10 | NP_216374 | -
h2o c+u23ga2 c→2.0h c+ump c+lipidX2 c | h2o c H2O H2O + u23ga2 c UDP-2,3-bis(3-hydroxyhexadecanoyl)glucosamine -> 2 h c H+ + lipidX2 c 2,3-Bis(3-hydroxyhexadecanoyl)-beta-D-glucosaminyl 1-phosphate + ump c UMP C9H11N2O9P | cytosol | - | - | -
h2o c+25dhpp c→5apru c+h c+nh3 c | 25dhpp c 2 5 Diamino 6 hydroxy 4 5 phosphoribosylamino pyrimidine C9H14N5O8P + h2o c H2O H2O -> h c H+ + 5apru c 5-Amino-6-(5'-phosphoribosylamino)uracil + nh3 c Ammonia | cytosol | - | YP_177990 | -
citm c⇌h2o c+citac c | citm c Citramalate <-> citac c Citraconate + h2o c H2O H2O | cytosol | - | - | -
h2o c+citac c⇌r3mmal c | citac c Citraconate + h2o c H2O H2O <-> r3mmal c D-erythro-3-Methylmalate | cytosol | 4.2.1.35 | - | -
murein5p5p5p p→2.0ala D p+murein5px4px4p p | murein5p5p5p p Three linked disacharide pentapeptide murein units (uncrosslinked, middle of chain) -> 2 ala D p D-Alanine + murein5px4px4p p Three disacharide linked murein units (pentapeptide crosslinked tetrapeptide (A2pm->D-ala) tetrapeptide corsslinked tetrapeptide (A2pm->D-ala)) (middle of chain) | periplasm | - | NP_217351 | -
h2o p+murein5px4px4p p→ala D p+murein4px4px4p p | murein5px4px4p p Three disacharide linked murein units (pentapeptide crosslinked tetrapeptide (A2pm->D-ala) tetrapeptide corsslinked tetrapeptide (A2pm->D-ala)) (middle of chain) + h2o p H2O H2O -> ala D p D-Alanine + murein4px4px4p p Three disacharide linked murein units (tetrapeptide crosslinked tetrapeptide (A2pm->D-ala) & tetrapeptide corsslinked tetrapeptide (A2pm->D-ala)) (middle of chain) | periplasm | 3.4.16.4 | - | -
h2o p+murein4px4px4p p→murein4px4p4p p | murein4px4px4p p Three disacharide linked murein units (tetrapeptide crosslinked tetrapeptide (A2pm->D-ala) & tetrapeptide corsslinked tetrapeptide (A2pm->D-ala)) (middle of chain) + h2o p H2O H2O -> murein4px4p4p p Three disacharide linked murein units (tetrapeptide crosslinked tetrapeptide (A2pm->D-ala), one uncrosslinked tetrapaptide) (middle of chain) | periplasm | - | - | -
12mgdg160 c⇌mgdg160 c | 12mgdg160_c_3-D-glucosyl-1,2-Diacylglycerol (n-C16) <-> mgdg160 c 1,2-Diacyl-3-beta-D-galactosyl-sn-glycerol (n-C16) | cytosol | - | - | -
h2o c+mi3p D c→inost c+pi c | mi3p D c 1D-myo-Inositol 3-phosphate + h2o c H2O H2O -> pi c Phosphate + inost c Myo-Inositol | cytosol | 3.1.3.25 | NP_215973 or NP_215845 | -
atp c+man c→adp c+h c+man6p c | man c D-Mannose + atp c ATP C10H12N5O13P3 -> adp c ADP C10H12N5O10P2 + h c H+ + man6p c D-Mannose 6-phosphate | cytosol | 2.7.1.1, 2.7.1.7 | NP_217415 | -
12mgdg181 c⇌mgdg181 c | 12mgdg181_c_3-D-glucosyl-1,2-Diacylglycerol (n-C18 1) <-> mgdg181 c 1,2-Diacyl-3-beta-D-galactosyl-sn-glycerol (n-C18 1) | cytosol | - | - | -
anhgm4p c+h2o c→ala D c+anhgm3p c | anhgm4p c N-Acetyl-D-glucosamine(anhydrous)N-Acetylmuramyl-tetrapeptide + h2o c H2O H2O -> ala D c D-Alanine + anhgm3p c N-Acetyl-D-glucosamine(anhydrous)N-Acetylmuramyl-tripeptide | cytosol | - | - | -
murein5p5p p→ala D p+murein5px4p p | murein5p5p p Two linked disacharide pentapeptide murein units (uncrosslinked, middle of chain) -> ala D p D-Alanine + murein5px4p p Two disacharide linked murein units, pentapeptide crosslinked tetrapeptide (A2pm->D-ala) (middle of chain) | periplasm | - | NP_217351 | -
h2o p+murein5px4p p→murein5p4p p | murein5px4p p Two disacharide linked murein units, pentapeptide crosslinked tetrapeptide (A2pm->D-ala) (middle of chain) + h2o p H2O H2O -> murein5p4p p Two linked disacharide pentapeptide and tetrapeptide murein units (uncrosslinked, middle of chain) | periplasm | - | - | -
h2o p+murein5px4p p→ala D p+murein4px4p p | murein5px4p p Two disacharide linked murein units, pentapeptide crosslinked tetrapeptide (A2pm->D-ala) (middle of chain) + h2o p H2O H2O -> ala D p D-Alanine + murein4px4p p Two disacharide linked murein units, tetrapeptide corsslinked tetrapeptide (A2pm->D-ala) (middle of chain) | periplasm | 3.4.16.4 | - | -
h2o p+murein4px4p p→murein4p4p p | murein4px4p p Two disacharide linked murein units, tetrapeptide corsslinked tetrapeptide (A2pm->D-ala) (middle of chain) + h2o p H2O H2O -> murein4p4p p Two linked disacharide tetrapeptide murein units (uncrosslinked, middle of chain) | periplasm | - | - | -
h2o p+murein5px4p p→alaala p+murein3px4p p | murein5px4p p Two disacharide linked murein units, pentapeptide crosslinked tetrapeptide (A2pm->D-ala) (middle of chain) + h2o p H2O H2O -> alaala p D-Alanyl-D-alanine + murein3px4p p Two disacharide linked murein units, tripeptide crosslinked tetrapeptide (A2pm->D-ala) (middle of chain) | periplasm | 3.4.17.13 | - | -
h2o p+murein3px4p p→murein4p3p p | h2o p H2O H2O + murein3px4p p Two disacharide linked murein units, tripeptide crosslinked tetrapeptide (A2pm->D-ala) (middle of chain) -> murein4p3p p Two linked disacharide tetrapeptide and tripeptide murein units (uncrosslinked, middle of chain) | periplasm | - | - | -
cyst L c+h2o c→hcys L c+nh4 c+pyr c | cyst L c L-Cystathionine + h2o c H2O H2O -> hcys L c L-Homocysteine + pyr c Pyruvate + nh4 c Ammonium | cytosol | 4.4.1.8 | NP_217866 or NP_217910 or NP_218225 | -
gtp c+h2o c→gdp c+h c+pi c | h2o c H2O H2O + gtp c GTP C10H12N5O14P3 -> pi c Phosphate + gdp c GDP C10H12N5O11P2 + h c H+ | cytosol | 3.6.1.15, 3.6.1.5, 3.6.5.6, 3.6.5.5, 3.6.5.4, 3.6.5.3, 3.6.5.2, 3.6.5.1 | NP_216876 and NP_215992 and NP_217543 and YP_177757 | -
2mcacn c+h2o c→micit c | 2mcacn c Cis-2-Methylaconitate + h2o c H2O H2O -> micit c Methylisocitrate | cytosol | 4.2.1.99 | NP_216135 | -
h2o c+12dgr183 6 9 12 c+udpsq c→h c+udp c+sqdg183 6 9 12 c | udpsq c UDP-6-sulfoquinovose + 12dgr183 6 9 12 c 1,2-Diacyl-sn-glycerol (dioctadec-6-9-12-trienoyl, n-C18 3) + h2o c H2O H2O -> h c H+ + sqdg183 6 9 12 c Sulfoquinovosyldiacylglycerol (n-C18 3) + udp c UDP C9H11N2O12P2 | cytosol | - | NP_217157 or NP_216032 | -
amp c+atp c⇌2.0adp c | amp c AMP C10H12N5O7P + atp c ATP C10H12N5O13P3 <-> 2 adp c ADP C10H12N5O10P2 | cytosol | 2.7.4.3 | NP_216374 | -
3c2hmp c⇌2ippm c+h2o c | 3c2hmp c 3-Carboxy-2-hydroxy-4-methylpentanoate <-> 2ippm c 2-Isopropylmaleate + h2o c H2O H2O | cytosol | 4.2.1.33 | NP_215817 and NP_216406 | -
2ippm c+h2o c⇌3c3hmp c | 2ippm c 2-Isopropylmaleate + h2o c H2O H2O <-> 3c3hmp c 3-Carboxy-3-hydroxy-4-methylpentanoate | cytosol | 4.2.1.33 | NP_215817 and NP_216406 | -
atp c+gtp c→amp c+gdptp c+h c | atp c ATP C10H12N5O13P3 + gtp c GTP C10H12N5O14P3 -> amp c AMP C10H12N5O7P + gdptp c Guanosine 3'-diphosphate 5'-triphosphate + h c H+ | cytosol | 2.7.6.5 | NP_218307 | -
murein5p5p p→alaala p+murein5px3p p | murein5p5p p Two linked disacharide pentapeptide murein units (uncrosslinked, middle of chain) -> alaala p D-Alanyl-D-alanine + murein5px3p p Two disacharide linked murein units, pentapeptide corsslinked tripeptide (A2pm->A2pm) (middle of chain) | periplasm | - | NP_217351 | -
h2o p+murein5px3p p→murein5p3p p | murein5px3p p Two disacharide linked murein units, pentapeptide corsslinked tripeptide (A2pm->A2pm) (middle of chain) + h2o p H2O H2O -> murein5p3p p Two linked disacharide pentapeptide and tripeptide murein units (uncrosslinked, middle of chain) | periplasm | - | NP_216370 | -
h2o p+murein5p3p p→ala D p+murein4p3p p | murein5p3p p Two linked disacharide pentapeptide and tripeptide murein units (uncrosslinked, middle of chain) + h2o p H2O H2O -> ala D p D-Alanine + murein4p3p p Two linked disacharide tetrapeptide and tripeptide murein units (uncrosslinked, middle of chain) | periplasm | 3.4.16.4 | - | -
h2o p+murein5px3p p→alaala p+murein3px3p p | murein5px3p p Two disacharide linked murein units, pentapeptide corsslinked tripeptide (A2pm->A2pm) (middle of chain) + h2o p H2O H2O -> alaala p D-Alanyl-D-alanine + murein3px3p p Two disacharide linked murein units, tripeptide crosslinked tripeptide (A2pm->A2pm) (middle of chain) | periplasm | 3.4.17.13 | - | -
h2o p+murein3px3p p→murein3p3p p | murein3px3p p Two disacharide linked murein units, tripeptide crosslinked tripeptide (A2pm->A2pm) (middle of chain) + h2o p H2O H2O -> murein3p3p p Two linked disacharide tripeptide murein units (uncrosslinked, middle of chain) | periplasm | - | NP_216370 | -
h2o c+maltpttre c→maltpt c+tre c | maltpttre c Maltopentaosyltrehalose + h2o c H2O H2O -> tre c Trehalose + maltpt c Maltopentaose | cytosol | - | NP_216060 | -
adphep DD c→adphep LD c | adphep DD c ADP-D-glycero-D-manno-heptose -> adphep LD c ADP-L-glycero-D-manno-heptose | cytosol | 5.1.3.20 | - | -
ttclyco c→lycop c | ttclyco c 7,9,7,9-tetracis-Lycopene -> lycop c Lycopene | cytosol | - | NP_215591 | -
cdpglc c→h2o c+cdp4dh6doglc c | cdpglc c CDP-glucose -> cdp4dh6doglc c CDP-4-dehydro-6-deoxy-D-glucose + h2o c H2O H2O | cytosol | 4.2.1.45 | NP_215054 | -
h2o p+murein5p5p p→alaala p+murein5p3p p | murein5p5p p Two linked disacharide pentapeptide murein units (uncrosslinked, middle of chain) + h2o p H2O H2O -> murein5p3p p Two linked disacharide pentapeptide and tripeptide murein units (uncrosslinked, middle of chain) + alaala p D-Alanyl-D-alanine | periplasm | 3.4.17.13 | - | -
amp c+h2o c→imp c+nh3 c | amp c AMP C10H12N5O7P + h2o c H2O H2O -> imp c IMP C10H11N4O8P + nh3 c Ammonia | cytosol | - | NP_217358 | -
asp L c+gtp c+imp c→dcamp c+gdp c+2.0h c+pi c | imp c IMP C10H11N4O8P + asp L c L-Aspartate + gtp c GTP C10H12N5O14P3 -> pi c Phosphate + gdp c GDP C10H12N5O11P2 + 2 h c H+ + dcamp c N6-(1,2-Dicarboxyethyl)-AMP | cytosol | 6.3.4.4 | NP_218418 | -
atp c+2.0h2o c+5oxpro c→adp c+glu L c+h c+pi c | 5oxpro c 5-Oxoproline + atp c ATP C10H12N5O13P3 + 2 h2o c H2O H2O -> pi c Phosphate + adp c ADP C10H12N5O10P2 + h c H+ + glu L c L-Glutamate | cytosol | 3.5.2.9 | NP_216978 | -
12dgr181 c+h2o c+udpsq c→h c+udp c+sqdg181 c | udpsq c UDP-6-sulfoquinovose + 12dgr181 c 1,2-Diacyl-sn-glycerol (dioctadec-11-enoyl, n-C18:1) + h2o c H2O H2O -> h c H+ + sqdg181 c Sulfoquinovosyldiacylglycerol (n-C18 1) + udp c UDP C9H11N2O12P2 | cytosol | - | NP_217157 or NP_216032 | -
atp c+phe L c+trnaphe c→amp c+phetrna c+ppi c | trnaphe c TRNA(Phe) + phe L c L-Phenylalanine + atp c ATP C10H12N5O13P3 -> amp c AMP C10H12N5O7P + phetrna c L-Phenylalanyl-tRNA(Phe) + ppi c Diphosphate | cytosol | 6.1.1.20 | NP_216986 and NP_216394 | -
h2o c+pgp183 9 12 15 c→pi c+pg183 9 12 15 c | pgp183 9 12 15 c Phosphatidylglycerophosphate (dioctadec-9-12-15-trienoyl, n-C18 3) + h2o c H2O H2O -> pi c Phosphate + pg183 9 12 15 c Phosphatidylglycerol (dioctadec-9-12-15-trienoyl, n-C18 3) | cytosol | - | - | -
elcr e+omclo e→elco e+omclr e | elcr e Cathode (reduced) + omclo e Outer Membrane Cytochrome c type oxidized (low potential) -> omclr e Outer Membrane Cytochrome c type reduced 1(low potential) + elco e Cathode (Oxidized) | extracellular space | - | - | -
h2o c+ch15deccoa c⇌6hch1eccoa c | ch15deccoa c Cyclohexa-1,5-dienecarbonyl-CoA + h2o c H2O H2O <-> 6hch1eccoa c 6-Hydroxycyclohex-1-ene-1-carboxyl-CoA | cytosol | 4.2.1.100 | NP_214607 | -
h2o c+2mm c→2mm R c | 2mm c 2-Methylmaleate + h2o c H2O H2O -> 2mm R c (R)-2-Methylmalate | cytosol | - | NP_215817 and NP_216406 | -
h2o c+urea c→co2 c+2.0nh3 c | urea c Urea CH4N2O + h2o c H2O H2O -> co2 c CO2 CO2 + 2 nh3 c Ammonia | cytosol | - | - | -
atp c+thm c→adp c+h c+thmmp c | atp c ATP C10H12N5O13P3 + thm c Thiamin -> adp c ADP C10H12N5O10P2 + h c H+ + thmmp c Thiamin monophosphate | cytosol | 2.7.1.89 | - | -
atp c+thmmp c→adp c+thmpp c | thmmp c Thiamin monophosphate + atp c ATP C10H12N5O13P3 -> adp c ADP C10H12N5O10P2 + thmpp c Thiamine diphosphate | cytosol | 2.7.4.16 | NP_215212 | -
6hmhpt c+atp c→6hmhptpp c+amp c+h c | 6hmhpt c 6-hydroxymethyl dihydropterin + atp c ATP C10H12N5O13P3 -> 6hmhptpp c 6-hydroxymethyl-dihydropterin pyrophosphate + amp c AMP C10H12N5O7P + h c H+ | cytosol | 2.7.6.3 | NP_218393 | -
4abz c+6hmhptpp c→dhpt c+ppi c | 6hmhptpp c 6-hydroxymethyl-dihydropterin pyrophosphate + 4abz c 4-Aminobenzoate -> dhpt c Dihydropteroate + ppi c Diphosphate | cytosol | 2.5.1.15 | NP_216046 or NP_215370 | -
tdecoa c→td2coa c | tdecoa c Tetradecenoyl-CoA (n-C14:1CoA) -> td2coa c Trans-Tetradec-2-enoyl-CoA | cytosol | 5.3.3.8 | YP_177661 or NP_214701 or NP_215390 or NP_217983 or NP_217949 or YP_007412423 or NP_218010 or YP_177800 or NP_217736 or NP_215197 or NP_215384 or NP_216190 or NP_214607 or YP_177941 or NP_216115 or YP_177758 or NP_215530 or NP_216527 | -
atp c+gdp c→amp c+h c+ppgpp c | gdp c GDP C10H12N5O11P2 + atp c ATP C10H12N5O13P3 -> amp c AMP C10H12N5O7P + ppgpp c Guanosine 3',5'-bis(diphosphate) + h c H+ | cytosol | 2.7.6.5 | NP_218307 | -
ser L c→nh4 c+pyr c | ser L c L-Serine -> pyr c Pyruvate + nh4 c Ammonium | cytosol | 4.3.1.15, 4.3.1.19, 4.3.1.17 | NP_214928 | -
2dda7p c→3dhq c+pi c | 2dda7p c 2-Dehydro-3-deoxy-D-arabino-heptonate 7-phosphate -> pi c Phosphate + 3dhq c 3-Dehydroquinate | cytosol | 4.2.3.4 | NP_216969 | -
3dhq c→3dhsk c+h2o c | 3dhq c 3-Dehydroquinate -> 3dhsk c 3-Dehydroshikimate + h2o c H2O H2O | cytosol | 4.2.1.10 | NP_217354 | -
12dgr160 c+udpsq c→h c+udp c+sqdg160 c | udpsq c UDP-6-sulfoquinovose + 12dgr160 c 1,2-Diacyl-sn-glycerol (dihexadecanoyl, n-C16:0) -> h c H+ + udp c UDP C9H11N2O12P2 + sqdg160 c Sulfoquinovosyldiacylglycerol (n-C16 0) | cytosol | - | NP_217157 or NP_216032 or NP_215153 | -
adp c+ppap c⇌atp c+ppa c | adp c ADP C10H12N5O10P2 + ppap c Propanoyl phosphate <-> ppa c Propionate (n-C3:0) + atp c ATP C10H12N5O13P3 | cytosol | 2.7.2.15 | NP_215963 | -
atp c+leu L c+trnaleu c→amp c+leutrna c+ppi c | leu L c L-Leucine + trnaleu c TRNA(Leu) + atp c ATP C10H12N5O13P3 -> amp c AMP C10H12N5O7P + leutrna c L-Leucyl-tRNA(Leu) + ppi c Diphosphate | cytosol | 6.1.1.4 | NP_216636 | -
udpsq c+12dgr1619Z160 c→h c+udp c+sqdg1619Z160 c | udpsq c UDP-6-sulfoquinovose + 12dgr1619Z160 c 1,2-Diacyl-sn-glycerol(16:1(9Z)/16:0) -> sqdg1619Z160 c Sulfoquinovosyl diacylglycerol(16:1(9Z)/16:0) + h c H+ + udp c UDP C9H11N2O12P2 | cytosol | - | NP_217157 or NP_216032 or NP_215153 | -
h2o c+u23ga c→2.0h c+lipidX c+ump c | u23ga c UDP-2,3-bis(3-hydroxytetradecanoyl)glucosamine + h2o c H2O H2O -> 2 h c H+ + lipidX c 2,3-Bis(3-hydroxytetradecanoyl)-beta-D-glucosaminyl 1-phosphate + ump c UMP C9H11N2O9P | cytosol | 3.6.1.54 | - | -
atp c+fru c→adp c+f6p c+h c | fru c D-Fructose + atp c ATP C10H12N5O13P3 -> adp c ADP C10H12N5O10P2 + h c H+ + f6p c D-Fructose 6-phosphate | cytosol | 2.7.1.1, 2.7.1.4 | NP_217415 | -
anhm c+atp c+h2o c→acmum6p c+adp c+h c | anhm c 1,6-anhydrous-N-Acetylmuramate + atp c ATP C10H12N5O13P3 + h2o c H2O H2O -> adp c ADP C10H12N5O10P2 + h c H+ + acmum6p c N-acetylmuramate 6-phosphate | cytosol | - | - | -
12mgdg183 6 9 12 c⇌mgdg183 6 9 12 c | 12mgdg183_6_9_12_c_3-D-glucosyl-1,2-Diacylglycerol (n-C18 3) <-> mgdg183 6 9 12 c 1,2-Diacyl-3-beta-D-galactosyl-sn-glycerol (n-C18 3) | cytosol | - | - | -
12mgdg183 9 12 15 c⇌mgdg183 9 12 15 c | 12mgdg183_9_12_15_c_3-D-glucosyl-1,2-Diacylglycerol (n-C18 3) <-> mgdg183 9 12 15 c 1,2-Diacyl-3-beta-D-galactosyl-sn-glycerol (n-C18 3) | cytosol | - | - | -
h2o c+2mm c⇌e3mmal c | 2mm c 2-Methylmaleate + h2o c H2O H2O <-> e3mmal c D-erythro-3-Methylmalate | cytosol | - | NP_215817 and NP_216406 | -
atp c+glu D c+uama c→adp c+h c+pi c+uamag c | uama c UDP-N-acetylmuramoyl-L-alanine + glu D c D-Glutamate + atp c ATP C10H12N5O13P3 -> pi c Phosphate + adp c ADP C10H12N5O10P2 + h c H+ + uamag c UDP-N-acetylmuramoyl-L-alanyl-D-glutamate | cytosol | 6.3.2.9 | YP_177680 | -
udcpp c+udpLa4fn c→uLa4fn c+udp c | udcpp c Undecaprenyl phosphate + udpLa4fn c Uridine 5''-diphospho-{beta}-4-deoxy-4-formamido-L-arabinose -> uLa4fn c Undecaprenyl phosphate-4-amino-4-formyl-L-arabinose + udp c UDP C9H11N2O12P2 | cytosol | - | NP_214570 | -
thr L c→2obut c+nh4 c | thr L c L-Threonine -> 2obut c 2-Oxobutanoate + nh4 c Ammonium | cytosol | 4.3.1.19 | NP_214928 | -
h2o c+pgp160 c→pg160 c+pi c | pgp160 c Phosphatidylglycerophosphate (dihexadecanoyl, n-C16:0) + h2o c H2O H2O -> pi c Phosphate + pg160 c Phosphatidylglycerol (dihexadecanoyl, n-C16:0) | cytosol | 3.1.3.27 | - | -
uaagmda c→h c+udcpdp c+e11 c | uaagmda c Undecaprenyl-diphospho-N-acetylmuramoyl-(N-acetylglucosamine)-L-ala-D-glu-meso-2,6-diaminopimeloyl-D-ala-D-ala -> h c H+ + e11 c Peptidoglycan + udcpdp c Undecaprenyl diphosphate | cytosol | - | NP_217351 | -
2.0h2o c+uaagmda c→2.0ala D c+2.0ptdegly c | uaagmda c Undecaprenyl-diphospho-N-acetylmuramoyl-(N-acetylglucosamine)-L-ala-D-glu-meso-2,6-diaminopimeloyl-D-ala-D-ala + 2 h2o c H2O H2O -> 2 ala D c D-Alanine + 2 ptdegly_c_Crosslinked peptideglycan | cytosol | - | - | -
h2o c+phom c→pi c+thr L c | phom c O-Phospho-L-homoserine + h2o c H2O H2O -> pi c Phosphate + thr L c L-Threonine | cytosol | 4.2.3.1 | NP_217530 | -
atp c+thr L c+trnathr c→amp c+ppi c+thrtrna c | thr L c L-Threonine + atp c ATP C10H12N5O13P3 + trnathr c TRNA(Thr) -> amp c AMP C10H12N5O7P + ppi c Diphosphate + thrtrna c L-Threonyl-tRNA(Thr) | cytosol | 6.1.1.3 | NP_216568 | -
udcpp c+ugmda c→uagmda c+ump c | udcpp c Undecaprenyl phosphate + ugmda c UDP-N-acetylmuramoyl-L-alanyl-D-glutamyl-meso-2,6-diaminopimeloyl-D-alanyl-D-alanine -> uagmda c Undecaprenyl-diphospho-N-acetylmuramoyl-L-alanyl-D-glutamyl-meso-2,6-diaminopimeloyl-D-alanyl-D-alanine + ump c UMP C9H11N2O9P | cytosol | 2.7.8.13 | NP_217471 | -
h2o c+ncam c→nac c+nh4 c | ncam c Nicotinamide + h2o c H2O H2O -> nac c Nicotinate + nh4 c Ammonium | cytosol | 3.5.1.19 | NP_215326 | -
360.0atp c+720.0gtp c+1080.0h2o c+ps2d1 exc um→360.0adp c+720.0gdp c+1080.0h c+1080.0pi c+ps2d1 um | ps2d1 exc um Damaged PSII D1 protein [thylakoid membrane] + 360 atp c ATP C10H12N5O13P3 [cytosol] + 1080 h2o c H2O H2O [cytosol] + 720 gtp c GTP C10H12N5O14P3 [cytosol] -> 1080 pi c Phosphate [cytosol] + 360 adp c ADP C10H12N5O10P2 [cytosol] + 720 gdp c GDP C10H12N5O11P2 [cytosol] + 1080 h c H+ [cytosol] + ps2d1 um PSII D1 protein [thylakoid membrane] | several | - | - | -
p680 exc um+0.01ps2d1 um→p680 um+0.01ps2d1 exc um | p680 exc um PSII reaction center P680, excited + 0.01 ps2d1 um PSII D1 protein -> 0.01 ps2d1 exc um Damaged PSII D1 protein + p680 um PSII reaction center P680 | thylakoid membrane | - | - | -
h2o c+4.0ppbng c→4.0h c+hmbil c+4.0nh3 c | 4 ppbng c Porphobilinogen + h2o c H2O H2O -> 4 h c H+ + hmbil c Hydroxymethylbilane + 4 nh3 c Ammonia | cytosol | - | NP_215162 | -
h2o c+pgp1819Z160 c→pi c+pg1819Z160 c | h2o c H2O H2O + pgp1819Z160 c Phosphatidylglycerophosphate (1-(9Z)-octadecenoyl,2-hexadecanoyl, 18:1(9Z)/16:0) -> pi c Phosphate + pg1819Z160 c Phosphatidylglycerol (1-(9Z)-octadecenoyl,2-hexadecanoyl, 18:1(9Z)/16:0) | cytosol | - | - | -
atp c+pnto R c→4ppan c+adp c+h c | pnto R c (R)-Pantothenate + atp c ATP C10H12N5O13P3 -> adp c ADP C10H12N5O10P2 + h c H+ + 4ppan c D-4'-Phosphopantothenate | cytosol | 2.7.1.33 | NP_216914 | -
h2o c+4.0ppbng c→hmbil c+4.0nh4 c | 4 ppbng c Porphobilinogen + h2o c H2O H2O -> hmbil c Hydroxymethylbilane + 4 nh4 c Ammonium | cytosol | 4.3.1.8, 2.5.1.61 | NP_215162 | -